Gut microbiome atlas model msp_0134: Lipopolysaccharide biosynthesis
Organism: Megamonas funiformis == rupellensis (metagenomic species pangenome msp_0134)
13 reactions.
The model file names no subsystems; reactions are grouped by the subsystem or pathway that their identifiers have in BiGG, VMH, KEGG or MetaCyc, so a group may be only a fragment of its pathway.

1. 2-Dehydro-3-deoxy-D-octonate-8-phosphate, EC 2.5.1.55, 4.1.2.16
   H2O + Phosphoenolpyruvate + D-Arabinose5-phosphate → Phosphate + H+ + 3-Deoxy-D-manno-octulosonate8-phosphate  (cytosol)

2. 3-Deoxy-D-manno-octulosonate-8-phosphate 8-phosphohydrolase, EC 3.1.3.45
   H2O + 3-Deoxy-D-manno-octulosonate8-phosphate → Phosphate + H+ + KDO  (cytosol)

3. CTP:3-deoxy-D-manno-octulosonate cytidylyltransferase, EC 2.7.7.38
   CTP + KDO → PPi + CMP-KDO  (cytosol)

4. 3-deoxy-D-manno-octulosonic acid transferase, EC 2.-.-.-
   CMP-KDO + Lipid IV(A) ⇌ CMP + KDO-lipid IV(A)  (cytosol)

5. 3-deoxy-D-manno-octulosonic acid transferase, EC 2.-.-.-
   CMP-KDO + KDO-lipid IV(A) ⇌ CMP + kdo2-lipid iva  (cytosol)

6. Endotoxin Synthesis (lauroyl transferase), EC 2.3.1.-
   kdo2-lipid iva + Dodecanoyl-ACP → Lauroyl-KDO2-lipid IV(A) + ACP  (cytosol)

7. D-glycero-D-manno-hepose 1-phosphate adenyltransferase, EC 2.7.-.-, 2.7.7.-
   ATP + D-Glycero-D-manno-heptose1-phosphate ⇌ PPi + ADP-D-glycero-D-manno-heptose  (cytosol)

8. D-glycero-D-manno-heptose 7-phosphate kinase, EC 2.7.-.-, 2.7.1.-
   ATP + D-Glycero-D-manno-heptose7-phosphate → ADP + D-Glycero-D-manno-heptose1-7-bisphosphate  (cytosol)

9. (R)-3-Hydroxytetradecanoly-[acyl-carrier-protein]:UDP-N-acetyl-, EC 2.3.1.129
   UDP-N-acetylglucosamine + HMA → UDP-3-O-(beta-hydroxymyristoyl)-N-acetylglucosamine + ACP  (cytosol)

10. UDP-3-O-acetylglucosamine deacetylase, EC 3.5.1.-
   H2O + UDP-3-O-(beta-hydroxymyristoyl)-N-acetylglucosamine → Acetate + UDP-3-O-(beta-hydroxymyristoyl)-D-glucosamine  (cytosol)

11. UDP-3-O-(3-hydroxymyristoyl)glucosamine acyltransferase, EC 2.3.1.-
   UDP-3-O-(beta-hydroxymyristoyl)-D-glucosamine + HMA → H+ + UDP-2,3-bis(3-hydroxytetradecanoyl)glucosamine + ACP  (cytosol)

12. UDP-2,3-bis(3-hydroxytetradecanoyl)-beta-D-glucosamine:2,3-bis-(3-, EC 2.4.1.182
   UDP-2,3-bis(3-hydroxytetradecanoyl)glucosamine + Lipid X ⇌ UDP + Lipid A disaccharide  (cytosol)

13. ATP:2,3,2',3'-tetrakis(3-hydroxytetradecanoyl)-D-glucosaminyl-beta-, EC 2.7.1.130
   ATP + Lipid A disaccharide → ADP + Lipid IV(A)  (cytosol)